Organism: Homo sapiens
Category: Metabolite Pathway / Metabolic

Steps
1. NADH + Dihydroxyacetone phosphate + Hydrogen Ion => NAD + Glycerol 3-phosphate; catalyst: Glycerol-3-phosphate dehydrogenase [NAD(+)], cytoplasmic (GPD1)
2. Heneicosanoyl-CoA + Glycerol 3-phosphate => Coenzyme A + LPA(21:0/0:0); catalyst: Glycerol-3-phosphate acyltransferase 1, mitochondrial (GPAM)
3. LPA(21:0/0:0) + Isodocosanoyl-CoA => Coenzyme A + PA(21:0/i-22:0); catalyst: 1-acyl-sn-glycerol-3-phosphate acyltransferase alpha (AGPAT1)
4. Water + PA(21:0/i-22:0) => DG(21:0/i-22:0/0:0) + Phosphate; catalyst: Phosphatidate phosphatase LPIN1 (LPIN1)
5. Lauroyl-CoA + DG(21:0/i-22:0/0:0) => Coenzyme A + TG(21:0/i-22:0/12:0); catalyst: Diacylglycerol O-acyltransferase 1 (DGAT1)

Linked pathways
Glycolysis via Dihydroxyacetone phosphate

Proteins
Glycerol-3-phosphate acyltransferase 1, mitochondrial (GPAM, Q9HCL2); Glycerol-3-phosphate dehydrogenase [NAD(+)], cytoplasmic (GPD1, P21695); 1-acyl-sn-glycerol-3-phosphate acyltransferase alpha (AGPAT1, Q99943); Diacylglycerol O-acyltransferase 1 (DGAT1, O75907); Phosphatidate phosphatase LPIN1 (LPIN1, Q14693)

Metabolites
Coenzyme A; DG(21:0/i-22:0/0:0); Dihydroxyacetone phosphate; Glycerol 3-phosphate; Heneicosanoyl-CoA; Hydrogen Ion; Isodocosanoyl-CoA; LPA(21:0/0:0); Lauroyl-CoA; NAD; NADH; PA(21:0/i-22:0); Phosphate; TG(21:0/i-22:0/12:0); Water

Summary
A triglyceride (TG, triacylglycerol, TAG, or triacylglyceride) is an ester derived from glycerol and three fatty acids. Triglycerides are the main constituents of body fat in humans and other animals, as well as vegetable fat. They are also present in the blood to enable the bidirectional transference of adipose fat and blood glucose from the liver, and are a major component of human skin oils. (Wikipedia) De novo biosynthesis of triglycerides is also known as the phosphatidic acid pathway, and it is mainly associated with the liver and adipose tissue. All membrane-localized enzymes are coloured dark green in the image. First, dihydroxyacetone phosphate (or glycerone phosphate) from glycolysis is used by the cytosolic enzyme glycerol-3-phosphate dehydrogenase [NAD(+)] to synthesize sn-glycerol 3-phosphate. Second, the mitochondrial outer membrane enzyme glycerol-3-phosphate acyltransferase esterifies an acyl-group to the sn-1 position of sn-glycerol 3-phosphate to form 1-acyl-sn-glycerol 3-phosphate (lysophosphatidic acid or LPA). The next three steps are localized to the endoplasmic reticulum membrane. The enzyme 1-acyl-sn-glycerol-3-phosphate acyltransferase converts LPA into phosphatidic acid (1,2-diacyl-sn-glycerol 3-phosphate) by esterifying an acyl-group to the sn-2 position of the glycerol backbone. Next, magnesium-dependent phosphatidate phosphatase catalyzes the conversion of phosphatidic acid into diacylglycerol. Last, the enzyme diacylglycerol O-acyltransferase synthesizes triacylglycerol from diacylglycerol and a fatty acyl-CoA.

References
PMID 18238778, PMID 21873652, PMID 16214399, PMID 8944226, PMID 24549054, PMID 7772607, PMID 14702039, PMID 17974005

Pathway: De Novo Triacylglycerol Biosynthesis TG(21:0/i-22:0/12:0) (SMP0035954, PW036856)